Lactobacillus reuteri strain I49 (Tjmoutinho/Lactobacillus): Glycolysis / Gluconeogenesis
Organism: Limosilactobacillus reuteri
19 reactions and 29 genes.
The model file names no subsystems; reactions are grouped by the subsystem or pathway that their identifiers have in BiGG, VMH, KEGG or MetaCyc, so a group may be only a fragment of its pathway.

- Oxaloacetate + ITP <=> CO2 + Phosphoenolpyruvate + IDP in the cytosol. ITP:oxaloacetate carboxy-lyase (adding ITP; phosphoenolpyruvate-forming) (EC 4.1.1.32), encoded by 1598_._258_._peg_._824.
- ATP + Pyruvate <=> ADP + Phosphoenolpyruvate + H+ in the cytosol. ATP:pyruvate 2-O-phosphotransferase (EC 2.7.1.40), encoded by 1598_._258_._peg_._459.
- 2-Phospho-D-glycerate <=> H2O + Phosphoenolpyruvate in the cytosol. 2-phospho-D-glycerate hydro-lyase (phosphoenolpyruvate-forming) (EC 4.2.1.11), encoded by 1598_._258_._peg_._94 or 1598_._258_._peg_._1669.
- NAD + Phosphate + Glyceraldehyde3-phosphate <=> NADH + H+ + 1,3-Bisphospho-D-glycerate in the cytosol. D-Glyceraldehyde-3-phosphate:NAD+ oxidoreductase(phosphorylating) (EC 1.2.1.12, 1.2.1.59), encoded by 1598_._258_._peg_._91.
- ATP + 3-Phosphoglycerate <=> ADP + 1,3-Bisphospho-D-glycerate in the cytosol. ATP:3-phospho-D-glycerate 1-phosphotransferase (EC 2.7.2.3), encoded by 1598_._258_._peg_._92.
- H+ + 1,3-Bisphospho-D-glycerate <=> DPG in the cytosol. 3-phospho-D-glycerate 1,2-phosphomutase (EC 5.4.2.1, 5.4.2.4), encoded by 1598_._258_._peg_._78.
- Oxaloacetate + GTP => CO2 + GDP + Phosphoenolpyruvate in the cytosol. GTP:oxaloacetate carboxy-lyase (adding GTP;phosphoenolpyruvate-forming) (EC 4.1.1.32), encoded by 1598_._258_._peg_._824.
- NAD + L-Lactate <=> NADH + Pyruvate + H+ in the cytosol. (S)-Lactate:NAD+ oxidoreductase (EC 1.1.1.27), encoded by (1598_._258_._peg_._1549 or 1598_._258_._peg_._1813 or 1598_._258_._peg_._425 or 1598_._258_._peg_._550 or 1598_._258_._peg_._926) or (1598_._258_._peg_._1549 or 1598_._258_._peg_._1813 or 1598_._258_._peg_._425 or 1598_._258_._peg_._550 or 1598_._258_._peg_._926).
- Pyruvate + TPP + H+ => CO2 + 2-Hydroxyethyl-ThPP in the cytosol. pyruvate:thiamin diphosphate acetaldehydetransferase (decarboxylating) (EC 1.2.4.1, 2.2.1.6, 4.1.1.1), encoded by 1598_._258_._peg_._1758 or (1598_._258_._peg_._356 and 1598_._258_._peg_._357).
- Lipoamide + 2-Hydroxyethyl-ThPP <=> TPP + S-Acetyldihydrolipoamide in the cytosol. 2-(alpha-Hydroxyethyl)thiamine diphosphate:lipoamide (EC 1.2.4.1), encoded by 1598_._258_._peg_._356 and 1598_._258_._peg_._357.
- Acetyl-CoA + Dihydrolipoamide <=> CoA + S-Acetyldihydrolipoamide in the cytosol. acetyl-CoA:enzyme N6-(dihydrolipoyl)lysine S-acetyltransferase (EC 2.3.1.12), encoded by 1598_._258_._peg_._358.
- Glyceraldehyde3-phosphate <=> Glycerone-phosphate in the cytosol. D-glyceraldehyde-3-phosphate aldose-ketose-isomerase (EC 5.3.1.1), encoded by 1598_._258_._peg_._1789 or 1598_._258_._peg_._1856 or 1598_._258_._peg_._93.
- 2-Phospho-D-glycerate <=> 3-Phosphoglycerate in the cytosol. 2-Phospho-D-glycerate 2,3-phosphomutase (EC 5.4.2.1, 5.4.2.11, 5.4.2.12), encoded by 1598_._258_._peg_._1772 or 1598_._258_._peg_._1911.
- NAD + Ethanol <=> NADH + H+ + Acetaldehyde in the cytosol. Ethanol:NAD+ oxidoreductase (EC 1.1.1.1, 1.1.1.71), encoded by (1598_._258_._peg_._1136 or 1598_._258_._peg_._1174 or 1598_._258_._peg_._1248 or 1598_._258_._peg_._15) or (1598_._258_._peg_._1136 or 1598_._258_._peg_._1174 or 1598_._258_._peg_._1248 or 1598_._258_._peg_._15).
- Glucose-1-phosphate <=> D-glucose-6-phosphate in the cytosol. alpha-D-Glucose 1-phosphate 1,6-phosphomutase (EC 5.4.2.2, 5.4.2.5), encoded by 1598_._258_._peg_._1681.
- D-glucose-6-phosphate <=> beta-D-Glucose 6-phosphate in the cytosol. alpha-D-Glucose 6-phosphate ketol-isomerase (EC 5.1.3.15, 5.3.1.9), encoded by 1598_._258_._peg_._125.
- beta-D-Glucose 6-phosphate <=> D-fructose-6-phosphate in the cytosol. beta-D-Glucose 6-phosphate ketol-isomerase (EC 5.3.1.9), encoded by 1598_._258_._peg_._125.
- ATP + beta-D-Glucose <=> ADP + H+ + beta-D-Glucose 6-phosphate in the cytosol. ATP:beta-D-glucose 6-phosphotransferase (EC 2.7.1.1, 2.7.1.2), encoded by 1598_._258_._peg_._864.
- D-Glucose <=> beta-D-Glucose in the cytosol. D-glucose 1-epimerase (EC 5.1.3.3), encoded by 1598_._258_._peg_._1179.